A KEGG organism pathway
Organism: Corynebacterium glutamicum ATCC 13032 (Kyowa Hakko) (Prokaryotes > Bacteria > Actinomycetota > Corynebacterium)
Genes are placed on KEGG's reference pathway by orthology. The organism may not use every step.

[Reaction sequence 1]
1) D-Glucose 1-phosphate => dTDP-glucose. dTTP + D-Glucose 1-phosphate <=> Diphosphate + dTDP-glucose (R02328, EC 2.7.7.24). Catalysed by glucose-1-phosphate thymidylyltransferase: Cgl0332.
2) dTDP-glucose => dTDP-4-oxo-6-deoxy-D-glucose. dTDP-glucose <=> dTDP-4-oxo-6-deoxy-D-glucose + H2O (R06513, EC 4.2.1.46). Catalysed by dTDP-glucose 4,6-dehydratase: Cgl0334.
3) dTDP-4-oxo-6-deoxy-D-glucose <=> dTDP-4-dehydro-beta-L-rhamnose (R06514, EC 5.1.3.13). Catalysed by dTDP-4-dehydrorhamnose 3,5-epimerase: Cgl0333.
4) dTDP-4-dehydro-beta-L-rhamnose => dTDP-L-rhamnose. dTDP-L-rhamnose + NADP+ <=> dTDP-4-dehydro-beta-L-rhamnose + NADPH + H+ (R02777, EC 1.1.1.133). Catalysed by dTDP-4-dehydrorhamnose reductase: Cgl0333.

[Further reactions]
* UDP-glucose => UDP-glucuronate. UDP-glucose + H2O + 2 NAD+ <=> UDP-glucuronate + 2 NADH + 2 H+ (R00286, EC 1.1.1.22). Catalysed by UDPglucose 6-dehydrogenase: Cgl0360, Cgl2847.
* D-Mannose 1-phosphate <=> GDP-mannose. GTP + D-Mannose 1-phosphate <=> Diphosphate + GDP-mannose (R00885, EC 2.7.7.13). Catalysed by mannose-1-phosphate guanylyltransferase: Cgl0742.
* D-Glucose 1-phosphate <=> UDP-glucose. UTP + D-Glucose 1-phosphate <=> Diphosphate + UDP-glucose (R00289, EC 2.7.7.9). Catalysed by UTP--glucose-1-phosphate uridylyltransferase: Cgl0367, Cgl0882.
* N-Acetyl-alpha-D-glucosamine 1-phosphate => UDP-N-acetyl-alpha-D-glucosamine. UTP + N-Acetyl-alpha-D-glucosamine 1-phosphate <=> Diphosphate + UDP-N-acetyl-alpha-D-glucosamine (R00416, EC 2.7.7.23). Catalysed by bifunctional UDP-N-acetylglucosamine pyrophosphorylase / glucosamine-1-phosphate N-acetyltransferase: Cgl0943.

This pathway is O-Antigen nucleotide sugar biosynthesis - Corynebacterium glutamicum ATCC 13032 (Kyowa Hakko).
KEGG pathway cgl00541
Class: Metabolism > Glycan biosynthesis and metabolism

[Modules complete in this genome]
* dTDP-L-Rha biosynthesis, Glc-1P => dTDP-L-Rha (M00793)
